One subsystem of Pantoea.dispersa_21_model (LanCong07/maize), a genome-scale metabolic model of Pantoea dispersa: 4 reactions.
The model file names no subsystems; reactions are grouped by the subsystem or pathway that their identifiers have in BiGG, VMH, KEGG or MetaCyc, so a group may be only a fragment of its pathway.

1. Carnitine 3 dehydrogenase
   L-Carnitine + NAD+ → 3 dehydrocarnitine + H+ + NADH  (cytosol)

2. 3 oxoacid CoA transferase  Succinyl CoA dehydrocarnitine
   3 dehydrocarnitine + Succinyl-CoA → 3 dehydrocarnitine coenzyme A + Succinate  (cytosol)

3. Glycine betaine CoA C acetyltransferase
   CoA + 3 dehydrocarnitine coenzyme A ⇌ Acetyl-CoA + Glycine betaine coenzyme A  (cytosol)

4. Glycine betaine CoA thioesterase
   Glycine betaine coenzyme A + H2O → CoA + Glycine betaine + H+  (cytosol)

Subsystem: Alternate Carbon and Nitrogen source, Amines and Polyamines Metabolism